One subsystem of AGORA2 Streptococcus sanguinis SK1058, a genome-scale metabolic model of Streptococcus sanguinis SK1058, version 2.01: 26 reactions and 19 genes.

reaction | equation | compartment | EC | gene rule | PMID
dihydroxy-acid dehydratase (2,3-dihydroxy-3-methylbutanoate) | (R)-2,3-Dihydroxy-3-methylbutanoate -> 3-methyl-2-oxobutanoate + H2O | cytosol | 4.2.1.9 | 888822.3.455.peg | -
3-methyl-2-oxobutanoate synthase | 3-Carboxy-3-hydroxy-4-methylpentanoate + CoA + H+ <-> 3-methyl-2-oxobutanoate + Acetyl-CoA + H2O | cytosol | 2.3.3.13, 4.1.3.12 | 888822.3.1355.peg | -
Valine Transaminase | 2-Oxoglutarate + L-valine <-> 3-methyl-2-oxobutanoate + L-glutamate | cytosol | 2.6.1.42, 2.6.1.6 | 888822.3.1131_18.peg | -
Isoleucine Transaminase | 2-Oxoglutarate + L-isoleucine <-> 3-methyl-2-oxopentanoate + L-glutamate | cytosol | 2.6.1.42 | 888822.3.1131_18.peg | -
2-oxoisovalerate dehydrogenase (acylating; 3-methyl-2-oxopentanoate) | 3-methyl-2-oxopentanoate + CoA + NAD+ -> 2-methylbutanoyl-CoA(4-) + CO2 + NADH | cytosol | 1.2.1.25 | - | -
(S)-2-methylbutanoyl-CoA:oxygen 2,3-oxidoreductase | 2 2-methylbutanoyl-CoA(4-) + O2 -> 2 2-methylcrotonoyl-CoA(4-) + 2 H2O | cytosol | 1.3.8.1 | HMPREF9395_RS02205 | -
Leucine Transaminase | 2-Oxoglutarate + L-leucine <-> 4-methyl-2-oxopentanoate + L-glutamate | cytosol | 2.6.1.42, 2.6.1.6, 2.6.1.67 | 888822.3.1131_18.peg | -
2-oxoisovalerate dehydrogenase (acylating; 4-methyl-2-oxopentaoate) | 4-methyl-2-oxopentanoate + CoA + NAD+ <-> CO2 + Isovaleryl-CoA + NADH | cytosol | 1.2.1.25 | - | -
(2R,3S)-3-methylmalate:NAD+ oxidoreductase | D-erythro-3-Methylmalate + NAD+ -> 2-Oxobutanoate + CO2 + NADH | cytosol | - | 888822.3.1354.peg | -
(S)-2-Aceto-2-hydroxybutanoate pyruvate-lyase (carboxylating) | 2-Oxobutanoate + Hydroxy ethyl Thiamin diphosphate <-> (S)-2-Aceto-2-hydroxybutanoate + Thiamine diphosphate | cytosol | 2.2.1.6 | 888822.3.1887_7.peg or 888822.3.1888_6.peg | -
(S)-2-Aceto-2-hydroxybutanoate isomerase | (S)-2-Aceto-2-hydroxybutanoate <-> (R)-3-Hydroxy-3-methyl-2-oxopentanoate | cytosol | 1.1.1.86, 5.4.99.3 | (HMPREF9395_RS02010 or ilvC [WP_002902418.1]) or (ilvC [WP_002902418.1] or HMPREF9395_RS02010) | -
(R)-2,3-Dihydroxy-3-methylpentanoate:NADP+ oxidoreductase | (R)-2,3-Dihydroxy-3-methylpentanoate + NADP+ <-> (R)-3-Hydroxy-3-methyl-2-oxopentanoate + H+ + NADPH | cytosol | 1.1.1.86 | (HMPREF9395_RS02010 or ilvC [WP_002902418.1]) or (HMPREF9395_RS02010 or ilvC [WP_002902418.1]) | -
ketol-acid reductoisomerase (2-Acetolactate) | (S)-2-Aceto-2-hydroxybutanoate + H+ + NADPH <-> (R)-2,3-Dihydroxy-3-methylpentanoate + NADP+ | cytosol | 1.1.1.86 | 888822.3.1886.peg | -
Dihydroxy-acid dehydratase (2,3-dihydroxy-3-methylpentanoate) | (R)-2,3-Dihydroxy-3-methylpentanoate -> 3-methyl-2-oxopentanoate + H2O | cytosol | 4.2.1.9 | 888822.3.455.peg | -
pyruvatethiamin diphosphate acetaldehydetransferase | H+ + Pyruvate + Thiamine diphosphate -> CO2 + Hydroxy ethyl Thiamin diphosphate | cytosol | 2.2.1.6 | ((HMPREF9395_RS02005 or ilvN [WP_002898887.1]) and HMPREF9395_RS02000) or (HMPREF9395_RS05315 and HMPREF9395_RS05310) or WP_002902415.1 | -
2-Acetolactate pyruvate-lyase (carboxylating) | (S)-2-Acetolactate + Thiamine diphosphate <-> Hydroxy ethyl Thiamin diphosphate + Pyruvate | cytosol | 2.2.1.6 | 888822.3.1887_7.peg or 888822.3.1888_6.peg | -
acetolactate synthase | H+ + 2 Pyruvate -> (S)-2-Acetolactate + CO2 | cytosol | 2.2.1.6 | WP_002902415.1 | -
(S)-2-Acetolactate isomerase | (S)-2-Acetolactate <-> 2-Oxo-3-hydroxyisovalerate | cytosol | 5.4.99.3, 1.1.1.86 | 888822.3.1886.peg | -
ketol-acid reductoisomerase (2,3-dihydroxy-3-methylbutanoate) | (R)-2,3-Dihydroxy-3-methylbutanoate + NADP+ <-> 2-Oxo-3-hydroxyisovalerate + H+ + NADPH | cytosol | 1.1.1.86 | 888822.3.1886.peg | -
ketol-acid reductoisomerase (2,3-dihydroxy-3-methylbutanoate) | (R)-2,3-Dihydroxy-3-methylbutanoate + NADP+ <-> (S)-2-Acetolactate + H+ + NADPH | cytosol | 1.1.1.86 | 888822.3.1886.peg | -
Lipoamide synthase | S-Acetyldihydrolipoamide + Thiamine diphosphate -> Hydroxy ethyl Thiamin diphosphate + lipoamide | cytosol | 1.2.4.1 | HMPREF9395_RS05310 and HMPREF9395_RS05315 | -
3-isopropylmalate dehydrogenase (EC 1.1.1.85) | 3-Carboxy-2-hydroxy-4-methylpentanoate + NAD+ <-> 3-Carboxy-4-methyl-2-oxopentanoate + H+ + NADH | cytosol | 1.1.1.85 | 888822.3.1354.peg | -
2-Oxo-4-methyl-3-carboxypentanoate decarboxylation | 3-Carboxy-4-methyl-2-oxopentanoate + H+ -> 4-methyl-2-oxopentanoate + CO2 | cytosol | 1.1.1.85 | - | -
3-isopropylmalate dehydratase | 3-Carboxy-2-hydroxy-4-methylpentanoate <-> 2-Isopropylmaleate + H2O | cytosol | 4.2.1.33 | 888822.3.1351_16.peg or 888822.3.1352_15.peg | -
2-isopropylmalate hydratase | 2-Isopropylmaleate + H2O <-> 3-Carboxy-3-hydroxy-4-methylpentanoate | cytosol | 4.2.1.33 | 888822.3.1351_16.peg or 888822.3.1352_15.peg | -
(2R,3S)-2-methylmalyl-CoA hydro-lyase (2-methylfumaryl-CoA-forming) | L-erythro-3-Methylmalyl-CoA <-> H2O + H+ + Mesaconyl-CoA | cytosol | - | WP_004192134.1 | -

Genes: HMPREF9395_RS02010, ilvC, 888822.3.1355.peg, 888822.3.1887_7.peg, 888822.3.1888_6.peg, WP_002902415.1, HMPREF9395_RS02005, ilvN, HMPREF9395_RS02000, HMPREF9395_RS05315, HMPREF9395_RS05310, HMPREF9395_RS02205, 888822.3.1886.peg, 888822.3.455.peg, 888822.3.1131_18.peg, 888822.3.1354.peg, 888822.3.1351_16.peg, 888822.3.1352_15.peg, WP_004192134.1

Subsystem: Valine, leucine, and isoleucine metabolism